One subsystem of AGORA2 Escherichia coli O157 H7 str TW14359, a genome-scale metabolic model of Escherichia coli O157 H7 str TW14359, version 2.01: 184 reactions and 5 genes (part 2 of 2).

- M1 Glucuronide + Water => D-glucuronate + Gemfibrozil M1 (4-Ring Hydroxylated Metabolite) + proton in the cytosol. M1 Glucuronide beta-glucuronidase, encoded by 544404.4.2231_56.peg or 544404.4.2232_56.peg.
- glucuronide-thiomethyl-acetaminophen conjugate + Water => D-glucuronate + thiomethyl-conjugate-acetaminophen in the cytosol. glucuronide-thiomethyl-acetaminophen conjugate beta-glucuronidase, encoded by 544404.4.2231_56.peg or 544404.4.2232_56.peg.
- ATP [cytosol] + Water [cytosol] + potassium [periplasm] => ADP [cytosol] + proton [periplasm] + potassium [cytosol] + hydrogenphosphate [cytosol]. H+/K+ Gastric/Non-Gastric P-ATPase And ABC ATPase, periplasmatic (EC 3.6.3.10, 3.6.3.12), no gene assigned.
- Water + Hesperetin 3,7-Diglucuronide => D-glucuronate + Hesperetin 7-O-Glucuronide (Aglycone Of Hesperidin) in the cytosol. Hesperetin 3 7-Diglucuronide beta-glucuronidase, encoded by 544404.4.2231_56.peg or 544404.4.2232_56.peg.
- Water + Hesperetin 7-O-Glucuronide (Aglycone Of Hesperidin) => D-glucuronate + Hesperetin in the cytosol. Hesperetin 7-O-Glucuronide (Aglycone Of Hesperidin) beta-glucuronidase, encoded by 544404.4.2231_56.peg or 544404.4.2232_56.peg.
- Water + Hesperetin 3,7-Diglucuronide => D-glucuronate + Hesperetin 3-O-Glucuronide (Aglycone Of Hesperidin) in the cytosol. Hesperetin 3 7-Diglucuronide beta-glucuronidase, encoded by 544404.4.2231_56.peg or 544404.4.2232_56.peg.
- Water + Hesperetin 3-O-Glucuronide (Aglycone Of Hesperidin) => D-glucuronate + Hesperetin in the cytosol. Hesperetin 3-O-Glucuronide (Aglycone Of Hesperidin) beta-glucuronidase, encoded by 544404.4.2231_56.peg or 544404.4.2232_56.peg.
- Water + Hesperetin 3-O-Glucuronide 7-Sulfate => D-glucuronate + proton + Hesperetin 7-O-Sulfate in the cytosol. Hesperetin 3-O-Glucuronide 7-Sulfate beta-glucuronidase, encoded by 544404.4.2231_56.peg or 544404.4.2232_56.peg.
- Water + Hesperetin 7-O-Glucuronide 3-Sulfate => D-glucuronate + proton + Hesperetin 3-O-Sulfate in the cytosol. Hesperetin 7-O-Glucuronide 3-Sulfate beta-glucuronidase, encoded by 544404.4.2231_56.peg or 544404.4.2232_56.peg.
- Water + ibuprofen acyl glucuronide => D-glucuronate + proton + ibuprofen-S in the cytosol. ibuprofen acyl glucuronide beta-glucuronidase, encoded by 544404.4.2231_56.peg or 544404.4.2232_56.peg.
- Water + Indomethacin Glucuronide => D-glucuronate + proton + Indomethacin in the cytosol. Indomethacin Glucuronide beta-glucuronidase, encoded by 544404.4.2231_56.peg or 544404.4.2232_56.peg.
- Water + Indanyl Glucuronide M1 => D-glucuronate + proton + Indinavir in the cytosol. Indanyl Glucuronide M1 beta-glucuronidase, encoded by 544404.4.2231_56.peg or 544404.4.2232_56.peg.
- Acetyl-CoA + Isoniazid <=> N-Acetylisoniazid + Coenzyme A in the cytosol. 5-aminosalicylic acid acetylation, encoded by 544404.4.1979_48.peg or 544404.4.1980_48.peg.
- Water + Isosorbide 5-Mononitrate 2-Beta-D-Glucuronide => D-glucuronate + Isosorbide 5-Mononitrate in the cytosol. Isosorbide 5-Mononitrate 2-Beta-D-Glucuronide beta-glucuronidase, encoded by 544404.4.2231_56.peg or 544404.4.2232_56.peg.
- Water + Ketoprofen Glucuronide => D-glucuronate + proton + Ketoprofen (2-(3-Benzoylphenyl)Propionic Acid) in the cytosol. Ketoprofen Glucuronide beta-glucuronidase, encoded by 544404.4.2231_56.peg or 544404.4.2232_56.peg.
- Water + Losartan-N1-glucuronide => D-glucuronate + proton + Losartan in the cytosol. Losartan-N1-glucuronide beta-glucuronidase, encoded by 544404.4.2231_56.peg or 544404.4.2232_56.peg.
- Water + Losartan-M4 (glucuronide derivative) => D-glucuronate + proton + Losartan-E3174/ losartan-M6 in the cytosol. Losartan-M4 (glucuronide derivative) beta-glucuronidase, encoded by 544404.4.2231_56.peg or 544404.4.2232_56.peg.
- Water + Losartan-N2-glucuronide / Losartan-M7 => D-glucuronate + proton + Losartan in the cytosol. Losartan-N2-glucuronide / Losartan-M7 beta-glucuronidase, encoded by 544404.4.2231_56.peg or 544404.4.2232_56.peg.
- Water + Midazolam-Glucuronide => D-glucuronate + proton + Midazolam in the cytosol. Midazolam-glucuronide beta-glucuronidase, encoded by 544404.4.2231_56.peg or 544404.4.2232_56.peg.
- Water + Midazolam Glucuronide => D-glucuronate + Midazolam in the cytosol. Midazolam Glucuronide beta-glucuronidase, encoded by 544404.4.2231_56.peg or 544404.4.2232_56.peg.
- Water + Misonidazole Glucuronide => D-glucuronate + Misonidazole in the cytosol. Misonidazole Glucuronide beta-glucuronidase, encoded by 544404.4.2231_56.peg or 544404.4.2232_56.peg.
- Water + Morphine 3-Glucuronide => D-glucuronate + proton + Morphine in the cytosol. Morphine 3-Glucuronide beta-glucuronidase, encoded by 544404.4.2231_56.peg or 544404.4.2232_56.peg.
- Water + Morphine 6-Glucuronide => D-glucuronate + proton + Morphine in the cytosol. Morphine 6-Glucuronide beta-glucuronidase, encoded by 544404.4.2231_56.peg or 544404.4.2232_56.peg.
- Water + Metronidazole Beta-D-Glucuronide => D-glucuronate + Metronidazole in the cytosol. Metronidazole Beta-D-Glucuronide beta-glucuronidase, encoded by 544404.4.2231_56.peg or 544404.4.2232_56.peg.
- Water + Nisoldipine (M5) Glucuronide => D-glucuronate + proton + Nisoldipine (M5) in the cytosol. Nisoldipine (M5) Glucuronide beta-glucuronidase, encoded by 544404.4.2231_56.peg or 544404.4.2232_56.peg.
- Water + proton + Norverapamil Glucuronide => D-glucuronate + Norverapamil in the cytosol. Norverapamil Glucuronide beta-glucuronidase, encoded by 544404.4.2231_56.peg or 544404.4.2232_56.peg.
- Norverapamil [cytosol] => Norverapamil [periplasm]. beta-glucuronidase reaction product export Norverapamil, periplasmatic, no gene assigned.
- 3 proton [periplasm] + 3 Nicotinamide adenine dinucleotide phosphate - reduced [cytosol] + Nitrazepam, Benzalin, Neozepam [periplasm] <=> 7-Amino Nitrozepam [periplasm] + 2 Water [periplasm] + 3 Nicotinamide adenine dinucleotide phosphate [cytosol]. Nitrazepam Microbiota nitroreduction, periplasmatic, no gene assigned.
- N-Hydroxylated Phenacetin Glucuronide + Water => N-Hydroxylated Phenacetin + D-glucuronate in the cytosol. N-Hydroxylated Phenacetin Glucuronide beta-glucuronidase, encoded by 544404.4.2231_56.peg or 544404.4.2232_56.peg.
- Water + O-Desmethylepigalantamine Glucuronide => D-glucuronate + O-Desmethylepigalantamine in the cytosol. O-Desmethylepigalantamine Glucuronide beta-glucuronidase, encoded by 544404.4.2231_56.peg or 544404.4.2232_56.peg.
- Water + O-Desmethylgalantamine Glucuronide => D-glucuronate + O-Desmethylgalantamine in the cytosol. O-Desmethylgalantamine Glucuronide beta-glucuronidase, encoded by 544404.4.2231_56.peg or 544404.4.2232_56.peg.
- Water + Etravarine Monohydroxylated Glucuronide (M7) => D-glucuronate + proton + Etravarine Monohydroxylated (M1, M2, M3) in the cytosol. Etravarine Monohydroxylated Glucuronide (M7) beta-glucuronidase, encoded by 544404.4.2231_56.peg or 544404.4.2232_56.peg.
- Water + Phenobarbital O-Glucuronide => D-glucuronate + P-Hydroxyphenobarbital in the cytosol. Phenobarbital O-Glucuronide beta-glucuronidase, encoded by 544404.4.2231_56.peg or 544404.4.2232_56.peg.
- Water + 3-(3-Hydroxyphenyl)Propionate Glucuronide => D-glucuronate + p-hydroxyphenylpropionic acid in the cytosol. 3-(3-Hydroxyphenyl)Propionate Glucuronide beta-glucuronidase, encoded by 544404.4.2231_56.peg or 544404.4.2232_56.peg.
- Water + Phenacetin Glucuronide => N-Hydroxylated Phenacetin + D-glucuronate in the cytosol. Phenacetin Glucuronide beta-glucuronidase, encoded by 544404.4.2231_56.peg or 544404.4.2232_56.peg.
- Water + Probenecid Acyl Beta-D-Glucuronide => D-glucuronate + proton + Probenecid in the cytosol. Probenecid Acyl Beta-D-Glucuronide beta-glucuronidase, encoded by 544404.4.2231_56.peg or 544404.4.2232_56.peg.
- Water + Prontosil Glucuronide => D-glucuronate + Prontosil in the cytosol. Prontosil Glucuronide beta-glucuronidase, encoded by 544404.4.2231_56.peg or 544404.4.2232_56.peg.
- Water + Propranolol Glucuronide => D-glucuronate + Propranolol in the cytosol. Propranolol Glucuronide beta-glucuronidase, encoded by 544404.4.2231_56.peg or 544404.4.2232_56.peg.
- Water + Paroxetine Mii Glucuronide => D-glucuronate + proton + Paroxetine Mii in the cytosol. Paroxetine Mii Glucuronide beta-glucuronidase, encoded by 544404.4.2231_56.peg or 544404.4.2232_56.peg.
- Water + Paroxetine Mi Glucuronide => D-glucuronate + proton + Paroxetine Mi in the cytosol. Paroxetine Mi Glucuronide beta-glucuronidase, encoded by 544404.4.2231_56.peg or 544404.4.2232_56.peg.
- 2 Water + pitavastatin-glucuronide => 2 D-glucuronate + 2 proton + pitavastatin in the cytosol. pitavastatin-glucuronide beta-glucuronidase, encoded by 544404.4.2231_56.peg or 544404.4.2232_56.peg.
- Water + pravastatin glucuronide => D-glucuronate + pravastatin in the cytosol. pravastatin glucuronide beta-glucuronidase, encoded by 544404.4.2231_56.peg or 544404.4.2232_56.peg.
- Water + Lactam N-Glucuronide Of R406 => D-glucuronate + proton + R406 in the cytosol. Lactam N-Glucuronide Of R406 beta-glucuronidase, encoded by 544404.4.2231_56.peg or 544404.4.2232_56.peg.
- Water + Glucuronide R529 => D-glucuronate + proton + R529 in the cytosol. Glucuronide R529 beta-glucuronidase, encoded by 544404.4.2231_56.peg or 544404.4.2232_56.peg.
- Water + regorafenib-N-ß-glucuronide => D-glucuronate + proton + Regorafenib in the cytosol. Regorafenib-glucuronide beta-glucuronidase, encoded by 544404.4.2231_56.peg or 544404.4.2232_56.peg.
- Water + Repaglinide Acyl-Beta-D-Glucuronide => D-glucuronate + proton + Repaglinide in the cytosol. Repaglinide Acyl-Beta-D-Glucuronide beta-glucuronidase, encoded by 544404.4.2231_56.peg or 544404.4.2232_56.peg.
- Water + SKF 104557 Carbamyl Glucuronide => Carbon dioxide + D-glucuronate + proton + SKF 104557 (N-Despropyl Ropinirole) in the cytosol. SKF 104557 Carbamyl Glucuronide beta-glucuronidase, encoded by 544404.4.2231_56.peg or 544404.4.2232_56.peg.
- Water + SKF 96990 Glucuronide => D-glucuronate + SKF 96990 in the cytosol. SKF 96990 Glucuronide beta-glucuronidase, encoded by 544404.4.2231_56.peg or 544404.4.2232_56.peg.
- Water + SKF 89124 Glucuronide => D-glucuronate + Hydroxy Ropinirole in the cytosol. SKF 89124 Glucuronide beta-glucuronidase, encoded by 544404.4.2231_56.peg or 544404.4.2232_56.peg.
- 2 Water + rosuvastatin-glucuronide => 2 D-glucuronate + 2 proton + rosuvastatin in the cytosol. rosuvastatin-glucuronide beta-glucuronidase, encoded by 544404.4.2231_56.peg or 544404.4.2232_56.peg.
- R-6-Hydroxywarfarin Glucuronate + Water => R-6-Hydroxywarfarin + D-glucuronate + 2 proton in the cytosol. R-6-Hydroxywarfarin Glucuronate beta-glucuronidase, encoded by 544404.4.2231_56.peg or 544404.4.2232_56.peg.
- R-7-Hydroxy Warfarin Glucuronate + Water => R-7-Hydroxywarfarin + D-glucuronate + 2 proton in the cytosol. R-7-Hydroxy Warfarin Glucuronate beta-glucuronidase, encoded by 544404.4.2231_56.peg or 544404.4.2232_56.peg.
- R-8-Hydroxywarfarin Glucuronate + Water => R-8-Hydroxywarfarin + D-glucuronate + 2 proton in the cytosol. R-8-Hydroxywarfarin Glucuronate beta-glucuronidase, encoded by 544404.4.2231_56.peg or 544404.4.2232_56.peg.
- Water + SCH 488128 => Ezetimibe + D-glucuronate in the cytosol. SCH 488128 beta-glucuronidase, encoded by 544404.4.2231_56.peg or 544404.4.2232_56.peg.
- Water + SCH 57871 Glucuronide => D-glucuronate + SCH 57871 in the cytosol. SCH 57871 Glucuronide beta-glucuronidase, encoded by 544404.4.2231_56.peg or 544404.4.2232_56.peg.
- 2-Demethylmenaquinol 8 [cytosol] + selenate [periplasm] => 2-Demethylmenaquinone 8 [cytosol] + Water [periplasm] + selenite [periplasm]. Selenate reductase (2-demethylmenaquinone), periplasmatic, no gene assigned.
- Menaquinol 8 [cytosol] + selenate [periplasm] => Water [periplasm] + Menaquinone 8 [cytosol] + selenite [periplasm]. Selenate reductase (Menaquinol), periplasmatic, no gene assigned.
- Water + Nw 1689 Acyl Glucuronide => D-glucuronate + proton + Nw 1689 (N-Dealkylated Safinamide) in the cytosol. Nw 1689 Acyl Glucuronide beta-glucuronidase, encoded by 544404.4.2231_56.peg or 544404.4.2232_56.peg.
- Water + Sulfathiazole Glucuronide => D-glucuronate + Sulfathiazole in the cytosol. Sulfathiazole Glucuronide beta-glucuronidase, encoded by 544404.4.2231_56.peg or 544404.4.2232_56.peg.
- Water + simvastatin-acyl-glucuronide => D-glucuronate + proton + simvastatin dihydroxy acid form in the cytosol. simvastatin-acyl-glucuronide beta-glucuronidase, encoded by 544404.4.2231_56.peg or 544404.4.2232_56.peg.
- Water + 2-Sulfamoylacetylphenol Glucuronide => D-glucuronate + proton + 2-Sulfamoylacetylphenol in the cytosol. 2-Sulfamoylacetylphenol Glucuronide beta-glucuronidase, encoded by 544404.4.2231_56.peg or 544404.4.2232_56.peg.
- Water + SN38 glucuronide => D-glucuronate + proton + SN-38 in the cytosol. SN38 glucuronide beta-glucuronidase, encoded by 544404.4.2231_56.peg or 544404.4.2232_56.peg.
- Water + Sulfinpyrazone Glucuronide => D-glucuronate + Sulfinpyrazone in the cytosol. Sulfinpyrazone Glucuronide beta-glucuronidase, encoded by 544404.4.2231_56.peg or 544404.4.2232_56.peg.
- Water + Sulfinpyrazone Sulfone Glucuronide => D-glucuronate + Sulfinpyrazone Sulfone in the cytosol. Sulfinpyrazone Sulfone Glucuronide beta-glucuronidase, encoded by 544404.4.2231_56.peg or 544404.4.2232_56.peg.
- Water + Sitagliptin M3 (Ether Glucuronide Conjugate Of A Hydroxylated Derivative) => D-glucuronate + Sitagliptin in the cytosol. Sitagliptin M3 (Ether Glucuronide Conjugate Of A Hydroxylated Derivative) beta-glucuronidase, encoded by 544404.4.2231_56.peg or 544404.4.2232_56.peg.
- Water + proton + Sitagliptin M4 (N-Carbomyl Glucuronide Conjugate) => Carbon dioxide + D-glucuronate + Sitagliptin in the cytosol. Sitagliptin M4 (N-Carbomyl Glucuronide Conjugate) beta-glucuronidase, encoded by 544404.4.2231_56.peg or 544404.4.2232_56.peg.
- S-4-Hydroxywarfarin Glucuronate + Water => S-4-Hydroxywarfarin + D-glucuronate + 2 proton in the cytosol. S-4-Hydroxywarfarin Glucuronate beta-glucuronidase, encoded by 544404.4.2231_56.peg or 544404.4.2232_56.peg.
- S-6-Hydroxywarfarin Glucuronate + Water => S-6-Hydroxywarfarin + D-glucuronate + 2 proton in the cytosol. S-6-Hydroxywarfarin Glucuronate beta-glucuronidase, encoded by 544404.4.2231_56.peg or 544404.4.2232_56.peg.
- Water + N-(2-Methyl-3-Chlorophenyl)-Anthranilic Acid => D-glucuronate + proton + Tolfenamic Acid in the cytosol. N-(2-Methyl-3-Chlorophenyl)-Anthranilic Acid beta-glucuronidase, encoded by 544404.4.2231_56.peg or 544404.4.2232_56.peg.
- Water + Troglitazone Glucuronide => D-glucuronate + Troglitazone in the cytosol. Troglitazone Glucuronide beta-glucuronidase, encoded by 544404.4.2231_56.peg or 544404.4.2232_56.peg.
- 2 proton [periplasm] + Nicotinamide adenine dinucleotide - reduced [cytosol] + Nicotinamide adenine dinucleotide phosphate [cytosol] => 2 proton [cytosol] + Nicotinamide adenine dinucleotide [cytosol] + Nicotinamide adenine dinucleotide phosphate - reduced [cytosol]. NAD(P) transhydrogenase, periplasmatic (EC 1.6.1.1), no gene assigned.
- Water + N-(2-Hydroxymethyl-3-Chlorophenyl)-Anthranilic Acid => D-glucuronate + proton + Tolfenamic Acid 2 in the cytosol. N-(2-Hydroxymethyl-3-Chlorophenyl)-Anthranilic Acid beta-glucuronidase, encoded by 544404.4.2231_56.peg or 544404.4.2232_56.peg.
- Water + N-(2-Hydroxymethyl-3-Chloro-4-Hydroxyphenyl)-Anthranilic Acid => D-glucuronate + proton + Tolfenamic Acid 2A in the cytosol. N-(2-Hydroxymethyl-3-Chloro-4-Hydroxyphenyl)-Anthranilic Acid beta-glucuronidase, encoded by 544404.4.2231_56.peg or 544404.4.2232_56.peg.
- Water + N-(2-Formyl-3-Chlorophenyl) Anthranilic Acid => D-glucuronate + proton + Tolfenamic Acid 3 in the cytosol. N-(2-Formyl-3-Chlorophenyl) Anthranilic Acid beta-glucuronidase, encoded by 544404.4.2231_56.peg or 544404.4.2232_56.peg.
- Water + Tolfenamic Acid M4A => D-glucuronate + proton + Tolfenamic Acid 1A in the cytosol. Tolfenamic Acid M4A beta-glucuronidase, encoded by 544404.4.2231_56.peg or 544404.4.2232_56.peg.
- Water + N-(2-Methyl-3- Chloro-4-Hydroxyphenyl)-Anthranilic Acid => D-glucuronate + proton + Tolfenamic Acid 1A in the cytosol. N-(2-Methyl-3- Chloro-4-Hydroxyphenyl)-Anthranilic Acid beta-glucuronidase, encoded by 544404.4.2231_56.peg or 544404.4.2232_56.peg.
- Water + Tolfenamic Acid M5A => D-glucuronate + Tolfenamic Acid 1B in the cytosol. Tolfenamic Acid M5A beta-glucuronidase, encoded by 544404.4.2231_56.peg or 544404.4.2232_56.peg.
- Water + Tolfenamic Acid M5B => D-glucuronate + N-(2-Methyl-3-Chloro-5-Hydroxyphenyl)-Anthranilic Acid in the cytosol. Tolfenamic Acid M5B beta-glucuronidase, encoded by 544404.4.2231_56.peg or 544404.4.2232_56.peg.
- Water + N-(2-Methyl-3-Chloro-5-Hydroxyphenyl)-Anthranilic Acid => D-glucuronate + proton + Tolfenamic Acid 1B in the cytosol. N-(2-Methyl-3-Chloro-5-Hydroxyphenyl)-Anthranilic Acid beta-glucuronidase, encoded by 544404.4.2231_56.peg or 544404.4.2232_56.peg.
- Water + N-(2-Carboxy-3-Chlorophenyl)-Anthranilic Acid => D-glucuronate + proton + Tolfenamic Acid 4 in the cytosol. N-(2-Carboxy-3-Chlorophenyl)-Anthranilic Acid beta-glucuronidase, encoded by 544404.4.2231_56.peg or 544404.4.2232_56.peg.
- Water + N-(2-Methyl-3-Chloro-4-Metoxyphenyl)-Anthranilic Acid => D-glucuronate + proton + Tolfenamic Acid 1X in the cytosol. N-(2-Methyl-3-Chloro-4-Metoxyphenyl)-Anthranilic Acid beta-glucuronidase, encoded by 544404.4.2231_56.peg or 544404.4.2232_56.peg.
- Water + Telmisartan Glucuronide => D-glucuronate + proton + Telmisartan in the cytosol. Telmisartan Glucuronide beta-glucuronidase, encoded by 544404.4.2231_56.peg or 544404.4.2232_56.peg.
- Water + Tolcapone N-Acetyl Amino Glucuronide => D-glucuronate + Tolcapone N-Acetyl Amino Metabolite in the cytosol. Tolcapone N-Acetyl Amino Glucuronide beta-glucuronidase, encoded by 544404.4.2231_56.peg or 544404.4.2232_56.peg.
- Water + Tolcapone Amine Glucuronide => D-glucuronate + Tolcapone Amine Derivative in the cytosol. Tolcapone Amine Glucuronide beta-glucuronidase, encoded by 544404.4.2231_56.peg or 544404.4.2232_56.peg.
- Water + Tolcapone 3-Beta-D-Glucuronide => D-glucuronate + Tolcapone in the cytosol. Tolcapone 3-Beta-D-Glucuronide beta-glucuronidase, encoded by 544404.4.2231_56.peg or 544404.4.2232_56.peg.
- Water + Tempol 1-O-Glucuronide And 4-O-Glucoside => D-glucuronate + proton + Tempol 4-O-Glucoside in the cytosol. Tempol 1-O-Glucuronide And 4-O-Glucoside beta-glucuronidase, encoded by 544404.4.2231_56.peg or 544404.4.2232_56.peg.
- Water + Tempol 4-O-Glucuronide => D-glucuronate + proton + Tempol Hydroxylamine in the cytosol. Tempol 4-O-Glucuronide beta-glucuronidase, encoded by 544404.4.2231_56.peg or 544404.4.2232_56.peg.
- Water + thiomethyl-sulphoxide-acetaminophen-glucuronide => D-glucuronate + thiomethyl-sulphoxide-conjugate-acetaminophen in the cytosol. thiomethyl-sulphoxide-acetaminophen-glucuronide beta-glucuronidase, encoded by 544404.4.2231_56.peg or 544404.4.2232_56.peg.
- 2 S-Adenosyl-L-homocysteine + Eltrombopag M3 (Glucuronide Conjugate) + 4 proton + 2 Nicotinamide adenine dinucleotide - reduced => 2 S-Adenosyl-L-methionine + D-glucuronate + 2 Nicotinamide adenine dinucleotide + Sb-611855 (Intermediate Of M3) in the cytosol. Eltrombopag M3 (Glucuronide Conjugate) beta-glucuronidase, encoded by 544404.4.2231_56.peg or 544404.4.2232_56.peg.
- S-Adenosyl-L-methionine + glucuronide-conjugate of 3-methoxy-acetaminophen + Water => 3-methoxy-acetaminophen + S-Adenosyl-L-homocysteine + D-glucuronate + proton in the cytosol. glucuronide-conjugate of 3-methoxy-acetaminophen beta-glucuronidase, encoded by 544404.4.2231_56.peg or 544404.4.2232_56.peg.

Subsystem: Drug metabolism